# Cardiolipin Biosynthesis CL(22:5(7Z,10Z,13Z,16Z,19Z)/18:2(9Z,12Z)/18:4(6Z,9Z,12Z,15Z)/14:0) (SMP0243487)

Organism: Homo sapiens
Category: Metabolite Pathway / Metabolic

## Description
Cardiolipin (CL) is an important component of the inner mitochondrial membrane where it constitutes about 20% of the total lipid composition. It is essential for the optimal function of numerous enzymes that are involved in mitochondrial energy metabolism (Wikipedia). Cardiolipin biosynthesis occurs mainly in the mitochondria, but there also exists an alternative synthesis route for CDP-diacylglycerol that takes place in the endoplasmic reticulum. This second route may supplement this pathway. All membrane-localized enzymes are coloured dark green in the image. First, dihydroxyacetone phosphate (or glycerone phosphate) from glycolysis is used by the cytosolic enzyme glycerol-3-phosphate dehydrogenase [NAD(+)] to synthesize sn-glycerol 3-phosphate. Second, the mitochondrial outer membrane enzyme glycerol-3-phosphate acyltransferase esterifies an acyl-group to the sn-1 position of sn-glycerol 3-phosphate to form 1-acyl-sn-glycerol 3-phosphate (lysophosphatidic acid or LPA). Third, the enzyme 1-acyl-sn-glycerol-3-phosphate acyltransferase converts LPA into phosphatidic acid (PA or 1,2-diacyl-sn-glycerol 3-phosphate) by esterifying an acyl-group to the sn-2 position of the glycerol backbone. PA is then transferred to the inner mitochondrial membrane to continue cardiolipin synthesis. Fourth, magnesium-dependent phosphatidate cytidylyltransferase catalyzes the conversion of PA into CDP-diacylglycerol. Fifth, CDP-diacylglycerol--glycerol-3-phosphate 3-phosphatidyltransferase synthesizes phosphatidylglycerophosphate (PGP). Sixth, phosphatidylglycerophosphatase and protein-tyrosine phosphatase dephosphorylates PGP to form phosphatidylglycerol (PG). Last, cardiolipin synthase catalyzes the synthesis of cardiolipin by transferring a phosphatidyl group from a second CDP-diacylglycerol to PG. It requires a divalent metal cation cofactor.

## Reactions among these elements
1. Dihydroxyacetone phosphate + NADH => Glycerol 3-phosphate + NAD; catalyst: Glycerol-3-phosphate dehydrogenase [NAD(+)], cytoplasmic (GPD1)
2. Clupanodonoyl-CoA + Glycerol 3-phosphate => Coenzyme A + LysoPA(22:5(7Z,10Z,13Z,16Z,19Z)/0:0); catalyst: Glycerol-3-phosphate acyltransferase (GPAM)
3. LysoPA(22:5(7Z,10Z,13Z,16Z,19Z)/0:0) + Linoleoyl-CoA => PA(22:5(7Z,10Z,13Z,16Z,19Z)/18:2(9Z,12Z)) + Coenzyme A; catalyst: 1-Acyl-sn-glycerol-3-phosphate acyltransferase epsilon (AGPAT5)
4. Cytidine triphosphate + PA(22:5(7Z,10Z,13Z,16Z,19Z)/18:2(9Z,12Z)) => Pyrophosphate + CDP-DG(22:5(7Z,10Z,13Z,16Z,19Z)/18:2(9Z,12Z)); catalyst: Phosphatidate cytidylyltransferase 2 (CDS2)
5. CDP-DG(22:5(7Z,10Z,13Z,16Z,19Z)/18:2(9Z,12Z)) + Glycerol 3-phosphate => PGP(22:5(7Z,10Z,13Z,16Z,19Z)/18:2(9Z,12Z)) + Cytidine monophosphate; catalyst: CDP-diacylglycerol--glycerol-3-phosphate 3-phosphatidyltransferase, mitochondrial (PGS1)

## Proteins
Glycerol-3-phosphate dehydrogenase [NAD(+)], cytoplasmic (GPD1, P21695); 1-Acyl-sn-glycerol-3-phosphate acyltransferase epsilon (AGPAT5, Q9NUQ2); Phosphatidate cytidylyltransferase 2 (CDS2, O95674); CDP-diacylglycerol--glycerol-3-phosphate 3-phosphatidyltransferase, mitochondrial (PGS1, Q32NB8); Phosphatidylglycerophosphatase and protein-tyrosine phosphatase 1 (PTPMT1, Q8WUK0); Cardiolipin synthase (CRLS1, Q9UJA2); Glycerol-3-phosphate acyltransferase

## Genes in the diagram
GPAM

## Metabolites
CDP-DG(22:5(7Z,10Z,13Z,16Z,19Z)/18:2(9Z,12Z)); Clupanodonoyl-CoA; Coenzyme A; Cytidine monophosphate; Cytidine triphosphate; Dihydroxyacetone phosphate; Glycerol 3-phosphate; Hydrogen Ion; Linoleoyl-CoA; LysoPA(22:5(7Z,10Z,13Z,16Z,19Z)/0:0); NAD; NADH; PA(22:5(7Z,10Z,13Z,16Z,19Z)/18:2(9Z,12Z)); PG(16:0/16:0); PGP(22:5(7Z,10Z,13Z,16Z,19Z)/18:2(9Z,12Z)); Phosphate; Pyrophosphate; Water

## References
PMID 16678169, PMID 21173190, PMID 22409430, PMID 18238778, PMID 16460752, PMID 24549054, PMID 7772607, PMID 14702039, PMID 17974005